Clostridium_perfringens_ATCC_13124_SEED_model (Waschina/gapseqEval): Phenylalanine, tyrosine and tryptophan biosynthesis
Organism: Clostridium perfringens ATCC 13124
11 reactions and 9 genes.
The model file names no subsystems; reactions are grouped by the subsystem or pathway that their identifiers have in BiGG, VMH, KEGG or MetaCyc, so a group may be only a fragment of its pathway.

1. 1S 2R 1 C indol 3 ylglycerol 3 phosphate D glyceraldehyde 3 phosphate lyase (rxn01682_c0), EC 4.1.2.8, 4.2.1.20
   Indoleglycerol phosphate <-> Glyceraldehyde3-phosphate + indol  (cytosol_0)
   Genes: fig|195103.10.peg.1630

2. L serine hydro lyase adding indole L tryptophan forming (rxn00474_c0), EC 4.2.1.122, 4.2.1.20
   L-Serine + indol -> H2O + L-Tryptophan  (cytosol_0)
   Genes: fig|195103.10.peg.1630

3. ATP:shikimate 3-phosphotransferase (rxn01739_c0), EC 2.7.1.71
   ATP + Shikimate <-> ADP + H+ + 3-phosphoshikimate  (cytosol_0)
   Genes: fig|195103.10.peg.667

4. Phosphoenolpyruvate 3 phosphoshikimate 5 O 1 carboxyvinyl transferase (rxn02476_c0), EC 2.5.1.19
   3-phosphoshikimate + Phosphoenolpyruvate -> 5-O--1-Carboxyvinyl-3-phosphoshikimate + Phosphate  (cytosol_0)
   Genes: unknown gene

5. 5 O 1 Carboxyvinyl 3 phosphoshikimate phosphate lyase chorismate forming (rxn01255_c0), EC 4.2.3.5
   5-O--1-Carboxyvinyl-3-phosphoshikimate -> Phosphate + Chorismate  (cytosol_0)
   Genes: fig|195103.10.peg.664

6. Shikimate NADP plus 3 oxidoreductase (rxn01740_c0), EC 1.1.1.25, 1.1.1.282
   NADP + Shikimate <-> NADPH + H+ + 3-Dehydroshikimate  (cytosol_0)
   Genes: fig|195103.10.peg.666

7. prephenate hydro lyase decarboxylating phenylpyruvate forming (rxn01000_c0), EC 4.2.1.51, 4.2.1.91
   H+ + Prephenate -> H2O + CO2 + Phenylpyruvate  (cytosol_0)
   Genes: fig|195103.10.peg.2488 or fig|195103.10.peg.79

8. L arogenate hydro lyase decarboxylating L phenylalanine forming (rxn00490_c0), EC 4.2.1.51, 4.2.1.91
   H+ + Pretyrosine -> H2O + CO2 + L-Phenylalanine  (cytosol_0)
   Genes: fig|195103.10.peg.79 or fig|195103.10.peg.2488

9. Phosphoenolpyruvate D erythrose 4 phosphate C 1 carboxyvinyltransferase phosphate hydrolysing 2 carboxy 2 oxoethyl forming (rxn01332_c0), EC 2.5.1.54, 4.1.2.15
   H2O + Phosphoenolpyruvate + D-Erythrose4-phosphate -> Phosphate + DAHP  (cytosol_0)
   Genes: unknown gene and fig|195103.10.peg.661 and unknown gene

10. 2 Dehydro 3 deoxy D arabino heptonate 7 phosphate phosphate lyase cyclyzing (rxn02212_c0), EC 4.2.3.4
   DAHP -> Phosphate + 5-Dehydroquinate  (cytosol_0)
   Genes: fig|195103.10.peg.662

11. 3-Dehydroquinate hydro-lyase (rxn02213_c0), EC 4.2.1.10
   5-Dehydroquinate -> H2O + 3-Dehydroshikimate  (cytosol_0)
   Genes: fig|195103.10.peg.668